Nucleotide interconversion in Parabacteroides merdae CL03T12C32
Subsystem of AGORA2 Parabacteroides merdae CL03T12C32, a genome-scale metabolic model of Parabacteroides merdae CL03T12C32, version 2.01. It holds 53 reactions and 46 genes.
Reactions are grouped by the subsystem they have in other AGORA2 strains.

1. Adenylate Kinase, EC 2.7.4.3
   AMP + ATP <-> 2 ADP  (cytoplasm)
   Genes: 999420.3.4087_17.peg
   Rhea 12976; KEGG R00127; MetaNetX MNXR95450

2. adenylate kinase (dTTP)
   AMP + dTTP <-> ADP + dTDP  (cytoplasm)
   Genes: 999420.3.4087_17.peg

3. Adentylate Kinase (GTP), EC 2.7.4.10, 2.7.4.4
   AMP + GTP <-> ADP + GDP  (cytoplasm)
   Genes: 999420.3.4087_17.peg
   MetaNetX MNXR95452

4. Adenylate Cyclase, EC 4.6.1.1
   ATP -> 3,5-cyclic AMP(1-) + Diphosphate  (cytoplasm)
   Genes: HMPREF1060_RS02015 or HMPREF1060_RS00720 or DY317_RS03645 or DY317_RS03645 or HMPREF1060_RS02015 or HMPREF1060_RS00720
   Rhea 15392; KEGG R00089; MetaNetX MNXR95444

5. Adenosine Kinase, EC 2.7.1.20, 2.7.1.74
   Adenosine + ATP -> ADP + AMP + H+  (cytoplasm)
   Genes: HMPREF1060_RS17720 or WP_005647772.1
   Rhea 20827; KEGG R00185; MetaNetX MNXR95456

6. ADPribose Diphosphatase, EC 3.6.1.13
   ADPribose + H2O -> AMP + 2 H+ + alpha-D-Ribose 5-phosphate  (cytoplasm)
   Genes: HMPREF1060_RS04275
   MetaNetX MNXR95480

7. Adenylyl-Selenate Kinase, EC 2.7.1.25
   Adenylylselenate + ATP -> 3-Phosphoadenylylselenate + ADP + H+  (cytoplasm)
   Genes: DY317_RS18090
   MetaNetX MNXR68294

8. Adenylosuccinate Synthase, EC 6.3.4.4
   L-aspartate + GTP + IMP -> N6-(1,2-Dicarboxyethyl)-AMP + GDP + 2 H+ + phosphate  (cytoplasm)
   Genes: 999420.3.2571.peg
   Rhea 15756; KEGG R01135; MetaNetX MNXR95495

9. AMP nucleosidase, EC 3.2.2.4
   AMP + H2O -> Adenine + alpha-D-Ribose 5-phosphate  (cytoplasm)
   Genes: HMPREF1060_RS03645 or DY317_RS00395
   MetaNetX MNXR68363

10. Purine-Nucleoside Phosphorylase (Adenosine), EC 2.4.2.1
   Adenosine + phosphate <-> Adenine + alpha-D-Ribose 1-phosphate  (cytoplasm)
   Genes: HMPREF1060_RS00920 or HMPREF1060_RS13125 or WP_005642316.1
   Rhea 27645; KEGG R01561; MetaNetX MNXR103343

11. Purine-Nucleoside Phosphorylase (Xanthosine), EC 2.4.2.-, 2.4.2.1
   phosphate + xanthosine <-> alpha-D-Ribose 1-phosphate + Xanthine  (cytoplasm)
   Genes: HMPREF1060_RS13125 or HMPREF1060_RS00920 or WP_005642316.1
   Rhea 27641; KEGG R02297; MetaNetX MNXR103349

12. 3, 5-Bisphosphate Nucleotidase, EC 3.1.3.7, 3.1.3.97
   H2O + adenosine 3,5-bismonophosphate(4-) -> AMP + phosphate  (cytoplasm)
   Genes: HMPREF1060_RS02650
   Rhea 10043; KEGG R00188; MetaNetX MNXR96321

13. CTP Synthase (NH3), EC 6.3.4.2
   ATP + Ammonium + UTP -> ADP + CTP + 2 H+ + phosphate  (cytoplasm)
   Genes: WP_036657655.1 or WP_036657548.1 or HMPREF1060_RS18195 or DY317_RS15065 or DY317_RS05790 or HMPREF1060_RS18685
   Rhea 16600; KEGG R00571; MetaNetX MNXR96944

14. adenylate kinase (CTP)
   AMP + CTP <-> ADP + CDP  (cytoplasm)
   Genes: 999420.3.4087_17.peg

15. Cytidylate Kinase (CMP), EC 2.7.4.14, 2.7.4.25
   ATP + CMP <-> ADP + CDP  (cytoplasm)
   Genes: HMPREF1060_RS19305 or HMPREF1060_RS06230 or DY317_RS16980 or WP_036658980.1
   Rhea 11603; KEGG R00512; MetaNetX MNXR97047

16. ribonucleoside-triphosphate reductase (CTP), EC 1.17.4.2
   CTP + Reduced thioredoxin -> dCTP + H2O + Oxidized thioredoxin  (cytoplasm)
   Genes: HMPREF1060_RS14690 or WP_005646744.1
   KEGG R02022; MetaNetX MNXR104076

17. adenylate kinase (dCTP)
   AMP + dCTP <-> ADP + dCDP  (cytoplasm)
   Genes: 999420.3.4087_17.peg

18. Cytidylate Kinase (dCMP), EC 2.7.4.13, 2.7.4.14, 2.7.4.25
   ATP + dCMP <-> ADP + dCDP  (cytoplasm)
   Genes: HMPREF1060_RS19305 or WP_036658980.1 or HMPREF1060_RS06230 or DY317_RS16980
   Rhea 25097; KEGG R01665; MetaNetX MNXR97053

19. ATPcytidine 5-Phosphotransferase, EC 2.7.1.213, 2.7.1.48
   ATP + Cytidine -> ADP + CMP + H+  (cytoplasm)
   Genes: HMPREF1060_RS08900
   Rhea 24677; KEGG R00513; MetaNetX MNXR97041

20. cytidine kinase (GTP), EC 2.7.1.213, 2.7.1.48
   Cytidine + GTP -> CMP + GDP + H+  (cytoplasm)
   Genes: HMPREF1060_RS08900
   Rhea 28165; KEGG R00517; MetaNetX MNXR97042

21. ITPcytidine 5-phosphotransferase, EC 2.7.4.14
   Cytidine + ITP(3-) -> CMP + H+ + IDP(3-)  (cytoplasm)
   Genes: HMPREF1060_RS19305 or WP_036658980.1 or HMPREF1060_RS06230 or DY317_RS16980
   MetaNetX MNXR73711

22. UTPcytidine 5-phosphotransferase, EC 2.7.1.48
   Cytidine + UTP -> CMP + H+ + UDP  (cytoplasm)
   Genes: HMPREF1060_RS08900
   MetaNetX MNXR73672

23. Deoxyguanylate Kinase (dGMP:ATP), EC 2.7.4.12, 2.7.4.13, 2.7.4.8
   ATP + dGMP <-> ADP + dGDP  (cytoplasm)
   Genes: HMPREF1060_RS00560 or WP_005642228.1 or WP_005645954.1 or HMPREF1060_RS00560 or WP_005642228.1
   Rhea 12700; KEGG R02090; MetaNetX MNXR97320

24. adenylate kinase (dGTP)
   AMP + dGTP <-> ADP + dGDP  (cytoplasm)
   Genes: 999420.3.4087_17.peg

25. Deoxyuridine Kinase (ATP:Deoxyuridine), EC 2.7.1.145, 2.7.1.21
   ATP + Deoxyuridine -> ADP + dUMP + H+  (cytoplasm)
   Genes: WP_005642900.1
   Rhea 28209; KEGG R02099; MetaNetX MNXR97817

26. Thymidylate Synthase, EC 2.1.1.45
   dUMP + 5,10-Methylenetetrahydrofolate -> 7,8-Dihydrofolate + dTMP  (cytoplasm)
   Genes: 999420.3.4012_20.peg
   KEGG R02101; MetaNetX MNXR104889

27. DTMP Kinase, EC 2.7.4.12, 2.7.4.13, 2.7.4.9
   ATP + dTMP -> ADP + dTDP  (cytoplasm)
   Genes: WP_005645954.1
   Rhea 13520; KEGG R02094; MetaNetX MNXR97804

28. ATP:dUMP Phosphotransferase, EC 3.2.1.18
   ATP + dUMP <-> ADP + dUDP  (cytoplasm)
   Genes: WP_005642228.1 or HMPREF1060_RS00560
   MetaNetX MNXR70065

29. adenylate kinase (dUTP)
   AMP + dUTP <-> ADP + dUDP  (cytoplasm)
   Genes: 999420.3.4087_17.peg

30. Deoxyuridine Phosphorylase, EC 2.4.2.1, 2.4.2.2, 2.4.2.3, 2.4.2.4
   Deoxyuridine + phosphate <-> 2-Deoxy-D-ribose 1-phosphate + uracil  (cytoplasm)
   Genes: HMPREF1060_RS13125 or HMPREF1060_RS00920 or WP_005642316.1
   Rhea 22827; KEGG R02484; MetaNetX MNXR97818

31. Guanosine ribohydrolase, EC 3.2.2.1
   Guanosine + H2O -> Guanine + D-ribose  (cytoplasm)
   Genes: HMPREF1060_RS01705
   MetaNetX MNXR69180

32. IMP Dehydrogenase, EC 1.1.1.205
   H2O + IMP + NAD+ -> H+ + NADH + Xanthosine 5-phosphate  (cytoplasm)
   Genes: 999420.3.1127_19.peg or 999420.3.98_19.peg or 999420.3.99_19.peg
   Rhea 11711; KEGG R01130; MetaNetX MNXR100830

33. GMP Synthase, EC 6.3.5.2
   ATP + L-glutamine + H2O + Xanthosine 5-phosphate -> AMP + L-glutamate + GMP + 2 H+ + Diphosphate  (cytoplasm)
   Genes: 999420.3.2857_17.peg
   Rhea 11683; KEGG R01231; MetaNetX MNXR100384

34. Guanylate Kinase (GMP:ATP), EC 2.7.4.8
   ATP + GMP <-> ADP + GDP  (cytoplasm)
   Genes: HMPREF1060_RS00560 or WP_005642228.1 or WP_005642228.1 or HMPREF1060_RS00560
   Rhea 20783; KEGG R00332; MetaNetX MNXR100144

35. guanylate kinase (GMPdATP), EC 2.7.4.8
   dATP + GMP <-> dADP + GDP  (cytoplasm)
   Genes: HMPREF1060_RS00560 or WP_005642228.1
   MetaNetX MNXR69139

36. adenylate kinase (dATP)
   AMP + dATP <-> ADP + dADP  (cytoplasm)
   Genes: 999420.3.4087_17.peg

37. ATP:AMP Phosphotransferase Ec:2.7.4.11
   ATP + dAMP(2-) <-> ADP + dADP  (cytoplasm)
   Genes: HMPREF1060_RS19670 or DY317_RS05000
   MetaNetX MNXR68634

38. Inosine hydrolase, EC 3.2.2.8
   H2O + Inosine -> Hypoxanthine + D-ribose  (cytoplasm)
   Genes: HMPREF1060_RS01705
   MetaNetX MNXR69281

39. Hypoxanthine:Oxygen Oxidoreductase, EC 1.17.3.2
   H2O + Hypoxanthine + O2 -> Hydrogen peroxide + Xanthine  (cytoplasm)
   Genes: WP_005646744.1

40. ATP:nucleoside-phosphate phosphotransferase
   ATP + Nucleoside phosphate <-> ADP + Nucleoside diphosphate  (cytoplasm)
   Genes: HMPREF1060_RS00560 or WP_005642228.1

41. guanosine-3,5-bis(diphosphate) 3-diphosphatase, EC 3.1.7.2
   H2O + Guanosine 3,5-bis(diphosphate) -> GDP + Diphosphate  (cytoplasm)
   Genes: HMPREF1060_RS07330
   MetaNetX MNXR69771

42. ribonucleoside-triphosphate reductase (ATP), EC 1.17.4.2
   ATP + Reduced thioredoxin -> dATP + H2O + Oxidized thioredoxin  (cytoplasm)
   Genes: HMPREF1060_RS14690 or WP_005646744.1
   KEGG R02014; MetaNetX MNXR104070

43. ribonucleoside-triphosphate reductase (GTP), EC 1.17.4.2
   GTP + Reduced thioredoxin -> dGTP + H2O + Oxidized thioredoxin  (cytoplasm)
   Genes: HMPREF1060_RS14690 or WP_005646744.1
   KEGG R02020; MetaNetX MNXR104073

44. Nucleoside triphosphate tripolyhydrolase, EC 3.1.5.1
   dGTP + H2O -> Deoxyguanosine + triphosphate(5-)  (cytoplasm)
   Genes: HMPREF1060_RS08050
   MetaNetX MNXR69563

45. adenylate kinase (Inorganic triphosphate), EC 2.7.4.3
   AMP + triphosphate(5-) <-> ADP + Diphosphate  (cytoplasm)
   Genes: DY317_RS05000 or HMPREF1060_RS19670
   MetaNetX MNXR480

46. ribonucleoside-triphosphate reductase (UTP), EC 1.17.4.2
   Reduced thioredoxin + UTP -> dUTP + H2O + Oxidized thioredoxin  (cytoplasm)
   Genes: HMPREF1060_RS14690 or WP_005646744.1
   KEGG R02023; MetaNetX MNXR104079

47. Sulfate Adenylyltransferase, EC 2.7.7.4
   ATP + H+ + sulfate -> 5-adenylyl sulfate(2-) + Diphosphate  (cytoplasm)
   Genes: 999420.3.546_10.peg or 999420.3.547_9.peg
   KEGG R00529; MetaNetX MNXR104240

48. Adenylyl-Sulfate Kinase, EC 2.7.1.25
   5-adenylyl sulfate(2-) + ATP -> ADP + H+ + Phosphoadenosine phosphosulfate  (cytoplasm)
   Genes: 999420.3.545.peg
   Rhea 24155; KEGG R00509; MetaNetX MNXR95159

49. Thymidine Kinase (ATP:Thymidine), EC 2.7.1.145, 2.7.1.21
   ATP + Thymidine -> ADP + dTMP + H+  (cytoplasm)
   Genes: WP_005642900.1
   KEGG R01567; MetaNetX MNXR104885

50. UMP Kinase, EC 2.7.4.14, 2.7.4.22, 2.7.4.4
   ATP + UMP <-> ADP + UDP  (cytoplasm)
   Genes: DY317_RS05000 or HMPREF1060_RS19670 or WP_005642228.1 or HMPREF1060_RS00560
   KEGG R00158; MetaNetX MNXR105118

51. Uridine triphosphate:AMP phosphotransferase, EC 2.7.4.10
   AMP + UTP <-> ADP + UDP  (cytoplasm)
   Genes: 999420.3.4087_17.peg
   MetaNetX MNXR73615

52. Guanosine Aminohydrolase, EC 3.5.4.15
   Guanosine + H2O + H+ <-> Ammonium + xanthosine  (cytoplasm)
   Genes: HMPREF1060_RS12745
   KEGG R02145; MetaNetX MNXR105466

53. Xanthosine hydrolase, EC 3.2.2.8
   H2O + xanthosine -> D-ribose + Xanthine  (cytoplasm)
   Genes: HMPREF1060_RS01705
   MetaNetX MNXR70077